Staphylococcus_aureus_subsp._aureus_NCTC_8325_SEED_model (yw595/SEED): Valine degradation
Organism: Staphylococcus aureus subsp. aureus NCTC 8325
5 reactions and 5 genes.

1. (S)-3-Hydroxyisobutyryl-CoA hydro-lyase, EC 4.2.1.17
   H2O + Methacrylyl-CoA <-> (S)-3-Hydroxyisobutyryl-CoA  (cytosol)
   Genes: peg.206

2. 3-Hydroxy-2-methylpropanoate:NAD+ oxidoreductase, EC 1.1.1.31
   NAD + 3-Hydroxyisobutyrate <-> NADH + H+ + 3-Oxo-2-methylpropanoate  (cytosol)
   Genes: (peg.206) or (peg.2478)

3. 2-methylpropanoyl-CoA:enzyme N6-(dihydrolipoyl)lysine, EC 2.3.1.168
   Dihydrolipoamide + Isobutyryl-CoA <-> CoA + S-(2-Methylpropionyl)-dihydrolipoamide  (cytosol)
   Genes: peg.1518

4. rxn07431, EC 1.2.4.4
   Lipoamide + 2-Methyl-1-hydroxypropyl-TPP <-> TPP + S-(2-Methylpropionyl)-dihydrolipoamide  (cytosol)
   Genes: peg.1519 and peg.1520

5. rxn07430, EC 1.2.4.4
   TPP + H+ + 3-Methyl-2-oxobutanoate -> CO2 + 2-Methyl-1-hydroxypropyl-TPP  (cytosol)
   Genes: peg.1519 and peg.1520